A KEGG organism pathway
Organism: Legionella pneumophila 2300/99 Alcoy (serogroup 1) (Prokaryotes > Bacteria > other Gammaproteobacteria > Legionella)
The steps and any description are KEGG's general ones. This genome's genes are matched to them by orthology.

Genes:
* ppiB (lpa_02861): peptidylprolyl isomerase [K03767; EC 5.2.1.8]

This pathway is Viral life cycle - HIV-1 - Legionella pneumophila 2300/99 Alcoy (serogroup 1).
KEGG pathway lpa03250
Class: Genetic Information Processing > Information processing in viruses
